Biotin metabolism in Fusobacterium ulcerans ATCC 49185
Subsystem of AGORA2 Fusobacterium ulcerans ATCC 49185, a genome-scale metabolic model of Fusobacterium ulcerans ATCC 49185, version 2.01. It holds 17 reactions and 8 genes.

1. 8-amino-7-oxononanoate synthase, EC 2.3.1.47
   L-alanine + H+ + Pimeloyl-CoA <=> 8-Amino-7-oxononanoate + CO2 + CoA  (cytosol)

2. adenosylmethionine-8-amino-7-oxononanoate transaminase, EC 2.6.1.62
   8-Amino-7-oxononanoate + S-Adenosyl-L-methionine <=> S-Adenosyl-4-methylthio-2-oxobutanoate + 7,8-Diaminononanoate  (cytosol)
   Genes: 469617.3.1507.peg

3. dethiobiotin synthase, EC 6.3.3.3
   ATP + CO2 + 7,8-Diaminononanoate => ADP + Dethiobiotin + 3 H+ + phosphate  (cytosol)
   Genes: 469617.3.1506.peg

4. Biotin synthase, EC 2.8.1.6
   S-Adenosyl-L-methionine + Dethiobiotin + Sulfur => Biotin + 5-Deoxyadenosine + H+ + L-methionine  (cytosol)
   Genes: 469617.3.1505.peg

5. 8-amino-7-oxononanoate synthase (pimeloyl-ACP), EC 2.3.1.47
   L-alanine + H+ + Pimeloyl-ACP <=> 8-Amino-7-oxononanoate + acyl carrier protein + CO2  (cytosol)
   Genes: 469617.3.peg.180

6. biotin-[acetyl-CoA-carboxylase] ligase, irreversible, EC 6.2.1.11, 6.3.4.9, 6.3.4.10, 6.3.4.11, 6.3.4.15
   Biotinyl-5-AMP + Diphosphate => ATP + Biotin + H+  (cytosol)
   Genes: 469617.3.peg.651

7. biotin-carboxyl-carrier-protein:carbon-dioxide ligase (ADP-forming)
   Holocarboxylase (biotin covalent bound to Lys residue of apoC) + ATP + Bicarbonate => ADP + Carboxybiotin-carboxyl-carrier protein + H+ + phosphate  (cytosol)
   Genes: 469617.3.peg.1359 and 469617.3.peg.514 and 469617.3.peg.651

8. Malonyl-CoA methyltransferase BioC, EC 2.1.1.197
   S-Adenosyl-L-methionine + Malonyl-CoA => S-Adenosyl-L-homocysteine + Malonyl-CoA methyl ester  (cytosol)

9. Malonyl-CoA condensation catalyzed by FabH
   H+ + Malonyl-[acyl-carrier protein] + Malonyl-CoA methyl ester => 3-ketoglutaryl-ACP methyl ester + CO2 + CoA  (cytosol)

10. 3-ketoacyl-ACP-reductase (FabG)
   3-ketoglutaryl-ACP methyl ester + H+ + NADPH => 3-hydroxyglutaryl-ACP methyl ester + NADP+  (cytosol)

11. 3-hydroxyacyl-ACP-dehydratase (FabZ)
   3-hydroxyglutaryl-ACP methyl ester => Enoylglutaryl-ACP methyl ester + H2O  (cytosol)

12. Enoyl-ACP-reductase (FabI)
   Enoylglutaryl-ACP methyl ester + H+ + NADPH => Glutaryl-ACP methyl ester + NADP+  (cytosol)

13. Glutaryl-ACP condensation catalyzed by FabB or FabF
   Glutaryl-ACP methyl ester + H+ + Malonyl-[acyl-carrier protein] => 3-ketopimeloyl-ACP methyl ester + acyl carrier protein + CO2  (cytosol)

14. 3-ketoacyl-ACP-reductase (FabG)
   3-ketopimeloyl-ACP methyl ester + H+ + NADPH => 3-hydroxypimeloyl-ACP methyl ester + NADP+  (cytosol)

15. 3-hydroxyacyl-ACP-dehydratase (FabZ)
   3-hydroxypimeloyl-ACP methyl ester => Enoylpimeloyl-ACP methyl ester + H2O  (cytosol)

16. Enoyl-ACP-reductase (FabI)
   Enoylpimeloyl-ACP methyl ester + H+ + NADPH => NADP+ + Pimeloyl-ACP methyl ester  (cytosol)

17. Cleavage of ester from pimeloyl-ACP methyl ester (BioH), EC 3.1.1.85
   H2O + Pimeloyl-ACP methyl ester => H+ + methanol + Pimeloyl-ACP  (cytosol)
   Genes: 469617.3.179_7.peg

Genes: 469617.3.1507.peg, 469617.3.peg.180, 469617.3.peg.651, 469617.3.peg.1359, 469617.3.peg.514, 469617.3.1505.peg, 469617.3.1506.peg, 469617.3.179_7.peg